Photobacterium_profundum_SS9_SEED_model (yw595/SEED): Ubiquinone Biosynthesis
Organism: Photobacterium profundum SS9
8 reactions and 9 genes.

1. chorismate pyruvate-lyase (4-hydroxybenzoate-forming) (rxn00966), EC 4.1.3.40
   Chorismate -> Pyruvate + 4-Hydroxybenzoate  (cytosol)
   Genes: peg.2384

2. Hydroxybenzoate octaprenyltransferase (rxn03893), EC 2.5.1.-
   4-Hydroxybenzoate + Farnesylfarnesylgeraniol -> PPi + 3-Octaprenyl-4-hydroxybenzoate  (cytosol)
   Genes: peg.2385

3. Octaprenyl-hydroxybenzoate decarboxylase (rxn03393), EC 4.1.1.-
   H+ + 3-Octaprenyl-4-hydroxybenzoate -> CO2 + 2-Octaprenylphenol  (cytosol)
   Genes: (peg.2610) or (peg.5729)

4. rxn03394, EC 1.14.13.-
   NADPH + O2 + H+ + 2-Octaprenylphenol -> H2O + NADP + 2-Octaprenyl-6-hydroxyphenol  (cytosol)
   Genes: peg.2336

5. 2-octaprenyl-6-hydroxyphenol methylase (rxn03395), EC 2.1.1.64
   S-Adenosyl-L-methionine + 2-Octaprenyl-6-hydroxyphenol <-> S-Adenosyl-homocysteine + H+ + 2-Octaprenyl-6-methoxyphenol  (cytosol)
   Genes: peg.4730

6. 2-octaprenyl-6-methoxyphenol hydroxylase (rxn12224)
   O2 + 2-Octaprenyl-6-methoxyphenol -> H2O + 2-Octaprenyl-6-methoxy-1,4-benzoquinone  (cytosol)
   Genes: peg.5342

7. rxn03397, EC 2.1.1.-
   S-Adenosyl-L-methionine + 2-Octaprenyl-6-methoxy-1,4-benzoquinone -> S-Adenosyl-homocysteine + H+ + 2-Octaprenyl-3-methyl-6-methoxy-1,4-benzoquinone  (cytosol)
   Genes: peg.2334

8. 2-Octaprenyl-3-methyl-6-methoxy-1,4-benzoquinone ,NADPH2:oxygen (rxn04139), EC 1.14.13.-
   NADPH + O2 + 2-Octaprenyl-3-methyl-6-methoxy-1,4-benzoquinone -> H2O + NADP + 2-Octaprenyl-3-methyl-5-hydroxy-6-methoxy-1,4-benzoquinone  (cytosol)
   Genes: peg.5341

Genes: peg.2384, peg.5341, peg.2610, peg.5729, peg.4730, peg.2336, peg.5342, peg.2334, peg.2385